Organism: Bos taurus
Category: Metabolite Pathway / Metabolic
Propagated by homology from SMP0018396

Summary:
A triglyceride (TG, triacylglycerol, TAG, or triacylglyceride) is an ester derived from glycerol and three fatty acids. Triglycerides are the main constituents of body fat in humans and other animals, as well as vegetable fat. They are also present in the blood to enable the bidirectional transference of adipose fat and blood glucose from the liver, and are a major component of human skin oils. (Wikipedia) De novo biosynthesis of triglycerides is also known as the phosphatidic acid pathway, and it is mainly associated with the liver and adipose tissue. All membrane-localized enzymes are coloured dark green in the image. First, dihydroxyacetone phosphate (or glycerone phosphate) from glycolysis is used by the cytosolic enzyme glycerol-3-phosphate dehydrogenase [NAD(+)] to synthesize sn-glycerol 3-phosphate. Second, the mitochondrial outer membrane enzyme glycerol-3-phosphate acyltransferase esterifies an acyl-group to the sn-1 position of sn-glycerol 3-phosphate to form 1-acyl-sn-glycerol 3-phosphate (lysophosphatidic acid or LPA). The next three steps are localized to the endoplasmic reticulum membrane. The enzyme 1-acyl-sn-glycerol-3-phosphate acyltransferase converts LPA into phosphatidic acid (1,2-diacyl-sn-glycerol 3-phosphate) by esterifying an acyl-group to the sn-2 position of the glycerol backbone. Next, magnesium-dependent phosphatidate phosphatase catalyzes the conversion of phosphatidic acid into diacylglycerol. Last, the enzyme diacylglycerol O-acyltransferase synthesizes triacylglycerol from diacylglycerol and a fatty acyl-CoA.

Reactions among these elements:
1. Dihydroxyacetone phosphate + NADH => Glycerol 3-phosphate + NAD; catalyst: Glycerol-3-phosphate dehydrogenase [NAD(+)], cytoplasmic (GPD1)
2. Stearoyl-CoA + Glycerol 3-phosphate => Coenzyme A + LysoPA(18:0/0:0); catalyst: Glycerol-3-phosphate acyltransferase (GNPAT), glycerol-3-phosphate acyltransferase
3. LysoPA(18:0/0:0) + Myristoleoyl-CoA => Coenzyme A + PA(18:0/14:1(9Z)); catalyst: 1-Acyl-sn-glycerol-3-phosphate acyltransferase
4. PA(18:0/14:1(9Z)) + Water => DG(18:0/14:1(9Z)/0:0) + Phosphate; catalyst: Phosphatidate phosphatase
5. DG(18:0/14:1(9Z)/0:0) + Eicosanoyl-CoA => TG(18:0/14:1(9Z)/20:0) + Coenzyme A; catalyst: Diacylglycerol O-acyltransferase

Proteins:
Glycerol-3-phosphate dehydrogenase [NAD(+)], cytoplasmic (GPD1, Q5EA88)

Metabolites:
Coenzyme A; DG(18:0/14:1(9Z)/0:0); Dihydroxyacetone phosphate; Eicosanoyl-CoA; Glycerol 3-phosphate; Hydrogen Ion; LysoPA(18:0/0:0); Myristoleoyl-CoA; NAD; NADH; PA(18:0/14:1(9Z)); Phosphate; Stearoyl-CoA; TG(18:0/14:1(9Z)/20:0); Water

References:
PMID 16305752, PMID 16276094, PMID 11860120, PMID 19393038, PMID 11827942, PMID 12077321

Pathway: De Novo Triacylglycerol Biosynthesis TG(18:0/14:1(9Z)/20:0) (SMP0152274)